# Lysine degradation - Vibrio cholerae O1 2012EL-2176
KEGG pathway vcq00310
Organism: Vibrio cholerae O1 2012EL-2176 (Prokaryotes > Bacteria > other Gammaproteobacteria > Vibrio)
Genes are placed on KEGG's reference pathway by orthology. The organism may not use every step.
Class: Metabolism > Amino acid metabolism

Reactions
* 5-Oxopentanoate <=> Glutarate. 5-Oxopentanoate + NAD+ + H2O <=> Glutarate + NADH + H+ (R02401, EC 1.2.1.20). Catalysed by succinate-semialdehyde dehydrogenase / glutarate-semialdehyde dehydrogenase: gabD (EN18_11885).
* (S)-2-Hydroxyglutarate => 2-Oxoglutarate. (S)-2-Hydroxyglutarate + Quinone <=> 2-Oxoglutarate + Hydroquinone (R12217, EC 1.1.5.13). Catalysed by (S)-2-hydroxyglutarate dehydrogenase: EN18_04445.
* Crotonoyl-CoA => (S)-3-Hydroxybutanoyl-CoA. (S)-3-Hydroxybutanoyl-CoA <=> Crotonoyl-CoA + H2O (R03026, EC 4.2.1.17). Catalysed by 3-hydroxyacyl-CoA dehydrogenase / enoyl-CoA hydratase / 3-hydroxybutyryl-CoA epimerase: fadJ (EN18_08570); 3-hydroxyacyl-CoA dehydrogenase / enoyl-CoA hydratase / 3-hydroxybutyryl-CoA epimerase / enoyl-CoA isomerase: fadB (EN18_17625).
* (S)-3-Hydroxybutanoyl-CoA <=> Acetoacetyl-CoA. (S)-3-Hydroxybutanoyl-CoA + NAD+ <=> Acetoacetyl-CoA + NADH + H+ (R01975, EC 1.1.1.35). Catalysed by 3-hydroxyacyl-CoA dehydrogenase / enoyl-CoA hydratase / 3-hydroxybutyryl-CoA epimerase: fadJ; 3-hydroxyacyl-CoA dehydrogenase / enoyl-CoA hydratase / 3-hydroxybutyryl-CoA epimerase / enoyl-CoA isomerase: fadB.
* Acetoacetyl-CoA => Acetyl-CoA. 2 Acetyl-CoA <=> CoA + Acetoacetyl-CoA (R00238, EC 2.3.1.9). Catalysed by acetyl-CoA C-acetyltransferase: EN18_01820.
* L-Lysine <=> D-Lysine (R00460, EC 5.1.1.10). Catalysed by amino-acid racemase: EN18_09845.
* (R)-2-Hydroxyglutarate <=> 2-Oxoglutarate (R13036, EC 1.1.-.-). Catalysed by (R)-2-hydroxyglutarate dehydrogenase: EN18_09295.
* [Dihydrolipoyllysine-residue succinyltransferase] S-glutaryldihydrolipoyllysine => Glutaryl-CoA. Glutaryl-CoA + Enzyme N6-(dihydrolipoyl)lysine <=> CoA + [Dihydrolipoyllysine-residue succinyltransferase] S-glutaryldihydrolipoyllysine (R02571, EC 2.3.1.61). Catalysed by 2-oxoglutarate dehydrogenase E2 component (dihydrolipoamide succinyltransferase): EN18_13525.
* Enzyme N6-(dihydrolipoyl)lysine => Enzyme N6-(lipoyl)lysine. Enzyme N6-(dihydrolipoyl)lysine + NAD+ <=> Enzyme N6-(lipoyl)lysine + NADH + H+ (R07618, EC 1.8.1.4). Catalysed by dihydrolipoyl dehydrogenase: EN18_15095, EN18_16220.
* L-Lysine => Cadaverine. L-Lysine <=> Cadaverine + CO2 (R00462, EC 4.1.1.18). Catalysed by lysine decarboxylase: EN18_18275.
